Pathway: Xylene degradation - Tissierella sp. Yu-01
KEGG pathway tis00622
Organism: Tissierella sp. Yu-01 (Prokaryotes > Bacteria > other Bacillota > Tissierella)
Genes are placed on KEGG's reference pathway by orthology. The organism may not use every step.
Class: Metabolism > Xenobiotics biodegradation and metabolism

## Reactions
- 4-Hydroxy-2-oxopentanoate => Pyruvate + Acetaldehyde. Acetaldehyde + Pyruvate <=> 4-Hydroxy-2-oxopentanoate (R00750, EC 4.1.3.39). Catalysed by 4-hydroxy 2-oxovalerate aldolase: P3962_09215, dmpG (P3962_13175).
- Acetaldehyde <=> Acetyl-CoA. Acetaldehyde + CoA + NAD+ <=> Acetyl-CoA + NADH + H+ (R00228, EC 1.2.1.10). Catalysed by acetaldehyde dehydrogenase: P3962_13170.
- 4-Methylcatechol => 2-Hydroxy-5-methyl-cis,cis-muconic semialdehyde. 4-Methylcatechol + Oxygen <=> 2-Hydroxy-5-methyl-cis,cis-muconic semialdehyde (R05295, EC 1.13.11.2). Catalysed by catechol 2,3-dioxygenase: P3962_11920.
- 2,3-Dihydroxytoluene => 2-Hydroxy-6-keto-2,4-heptadienoate. 2,3-Dihydroxytoluene + Oxygen <=> 2-Hydroxy-6-keto-2,4-heptadienoate (R04089, EC 1.13.11.2). Catalysed by catechol 2,3-dioxygenase: P3962_11920.
